histamine degradation in an organism or community that the file does not name
Subsystem of filtered-Reactions.tbl (DriesClose/Validation-PaRMMoSaHN), a genome-scale metabolic model of an organism or community that the file does not name. It holds 25 reactions and 3 genes.

1. 2,5-dioxopentanoate:NADP+ 5-oxidoreductase, EC 1.2.1.3, 1.1.1.70
   H2O + NADP + 2,5-Dioxopentanoate <-> 2 H+ + 2-Oxoglutarate + NADPH  (cytosol)
   Genes: BPNJPA_01710 or BPNJPA_01715 or BPNJPA_14555

2. Acetaldehyde:NAD+ oxidoreductase, EC 1.2.1.3, 1.1.1.70
   H2O + NAD + Acetaldehyde -> 2 H+ + NADH + Acetate  (cytosol)
   Genes: BPNJPA_01710 or BPNJPA_01715 or BPNJPA_14555

3. 3-aminopropanal:NAD+ oxidoreductase, EC 1.2.1.3, 1.1.1.70
   2 H+ + NADH + beta-Alanine <-> H2O + NAD + 3-Aminopropanal  (cytosol)
   Genes: BPNJPA_01710 or BPNJPA_01715 or BPNJPA_14555

4. D-Glyceraldehyde:NAD+ oxidoreductase, EC 1.2.1.3, 1.1.1.70
   H2O + NAD + D-Glyceraldehyde -> 2 H+ + NADH + Glycerate  (cytosol)
   Genes: BPNJPA_01710 or BPNJPA_01715 or BPNJPA_14555

5. 4-Aminobutyraldehyde:NAD+ oxidoreductase, EC 1.2.1.3, 1.1.1.70
   H2O + NADP + 4-Aminobutanal -> 2 H+ + NADPH + GABA  (cytosol)
   Genes: BPNJPA_01710 or BPNJPA_01715 or BPNJPA_14555

6. 4-aminobutanal:NAD+ 1-oxidoreductase, EC 1.2.1.3, 1.1.1.70
   H2O + NAD + 4-Aminobutanal -> 2 H+ + NADH + GABA  (cytosol)
   Genes: BPNJPA_01710 or BPNJPA_01715 or BPNJPA_14555

7. Indole-3-acetaldehyde:NAD+ oxidoreductase, EC 1.2.1.3, 1.1.1.70
   H2O + NAD + Indoleacetaldehyde <-> 2 H+ + NADH + Indoleacetate  (cytosol)
   Genes: BPNJPA_01710 or BPNJPA_01715 or BPNJPA_14555

8. 2-Propyn-1-al:NAD+ oxidoreductase, EC 1.2.1.3, 1.1.1.70
   H2O + NAD + 2-Propyn-1-al <-> 2 H+ + NADH + Propynoate  (cytosol)
   Genes: BPNJPA_01710 or BPNJPA_01715 or BPNJPA_14555

9. D-Glucuronolactone:NAD+ oxidoreductase, EC 1.2.1.3, 1.1.1.70
   2 H2O + NAD + Glucurone -> 3 H+ + NADH + D-Glucarate  (cytosol)
   Genes: BPNJPA_01710 or BPNJPA_01715 or BPNJPA_14555

10. 4-Trimethylammoniobutanal:NAD+ 1-oxidoreductase, EC 1.2.1.3, 1.1.1.70
   H2O + NAD + 4-Trimethylammoniobutanal <-> 2 H+ + NADH + gamma-butyrobetaine  (cytosol)
   Genes: BPNJPA_01710 or BPNJPA_01715 or BPNJPA_14555

11. 3,4-Dihydroxyphenylacetaldehyde:NAD+ oxidoreductase, EC 1.2.1.3, 1.1.1.70
   H2O + NAD + Protocatechuatealdehyde <-> 2 H+ + NADH + Homoprotocatechuate  (cytosol)
   Genes: BPNJPA_01710 or BPNJPA_01715 or BPNJPA_14555

12. (S)-Methylmalonate semialdehyde:NAD+ oxidoreductase, EC 1.2.1.3, 1.1.1.70
   H2O + NAD + 3-Oxo-2-methylpropanoate <-> 2 H+ + NADH + Methylmalonate  (cytosol)
   Genes: BPNJPA_01710 or BPNJPA_01715 or BPNJPA_14555

13. Imidazole acetaldehyde:NAD+ oxidoreductase, EC 1.2.1.3, 1.1.1.70
   H2O + NAD + Imidazole acetaldehyde <-> 2 H+ + NADH + 4-Imidazoleacetate  (cytosol)
   Genes: BPNJPA_01710 or BPNJPA_01715 or BPNJPA_14555

14. 3alpha,7alpha-Dihydroxy-5beta-cholestan-26-al:NAD+ oxidoreductase, EC 1.2.1.3, 1.1.1.70
   H2O + NAD + 3alpha,7alpha-Dihydroxy-5beta-cholestan-26-al <-> 2 H+ + NADH + 3alpha,7alpha-Dihydroxy-5beta-cholestanate  (cytosol)
   Genes: BPNJPA_01710 or BPNJPA_01715 or BPNJPA_14555

15. 3,4-Dihydroxymandelaldehyde:NAD+ oxidoreductase, EC 1.2.1.3, 1.1.1.70
   H2O + NAD + 3,4-Dihydroxymandelaldehyde <-> 2 H+ + NADH + Dihydroxymandelic acid  (cytosol)
   Genes: BPNJPA_01710 or BPNJPA_01715 or BPNJPA_14555

16. 3-Methoxy-4-hydroxyphenylglycolaldehyde:NAD+ oxidoreductase, EC 1.2.1.3, 1.1.1.70
   H2O + NAD + 3-Methoxy-4-hydroxyphenylglycolaldehyde <-> 2 H+ + NADH + Vanillylmandelic acid  (cytosol)
   Genes: BPNJPA_01710 or BPNJPA_01715 or BPNJPA_14555

17. 5-Hydroxyindoleacetaldehyde:NAD+ oxidoreductase, EC 1.2.1.3, 1.1.1.70
   H2O + NAD + 5-Hydroxyindoleacetaldehyde <-> 2 H+ + NADH + 5-Hydroxyindoleacetate  (cytosol)
   Genes: BPNJPA_01710 or BPNJPA_01715 or BPNJPA_14555

18. N4-Acetylaminobutanal:NAD+ oxidoreductase, EC 1.2.1.3, 1.1.1.70
   H2O + NAD + N4-Acetylaminobutanal <-> 2 H+ + NADH + 4-Acetamidobutanoate  (cytosol)
   Genes: BPNJPA_01710 or BPNJPA_01715 or BPNJPA_14555

19. Chloroacetaldehyde:NAD+ oxidoreductase, EC 1.2.1.3, 1.1.1.70
   H2O + NAD + 2-Chloroethanal <-> 2 H+ + NADH + Chloroacetic acid  (cytosol)
   Genes: BPNJPA_01710 or BPNJPA_01715 or BPNJPA_14555

20. Aldehyde:NAD+ oxidoreductase, EC 1.2.1.3, 1.1.1.70
   H2O + NAD + Perillaldehyde <-> 2 H+ + NADH + Perillic acid  (cytosol)
   Genes: BPNJPA_01710 or BPNJPA_01715 or BPNJPA_14555

21. 1-octanal dehydrogenase (NAD+), EC 1.2.1.3, 1.1.1.70
   H2O + NAD + octanal <-> 2 H+ + NADH + octanoate  (cytosol)
   Genes: BPNJPA_01710 or BPNJPA_01715 or BPNJPA_14555

22. fatty aldehyde dehydrogenase, EC 1.2.1.3, 1.1.1.70
   H2O + NAD + 1-Octanal <-> 2 H+ + NADH + octanoate  (cytosol)
   Genes: BPNJPA_01710 or BPNJPA_01715 or BPNJPA_14555

23. aldehyde dehydrogenase, putative / antiquitin, putative, EC 1.2.1.3, 1.1.1.70
   H2O + NADP + Acetaldehyde -> 2 H+ + NADPH + Acetate  (cytosol)
   Genes: BPNJPA_01710 or BPNJPA_01715 or BPNJPA_14555

24. 3-Butyn-1-al:NAD+ oxidoreductase, EC 1.2.1.3, 1.1.1.70
   H2O + NAD + 3-Butyn-1-al <-> 2 H+ + NADH + 3-Butynoate  (cytosol)
   Genes: BPNJPA_01710 or BPNJPA_01715 or BPNJPA_14555

25. ALDEHYDE DEHYDROGENASE, EC 1.2.1.3, 1.1.1.70
   H2O + NAD + 2-Oxopropanal -> Pyruvate + 2 H+ + NADH  (cytosol)
   Genes: BPNJPA_01710 or BPNJPA_01715 or BPNJPA_14555

Genes: BPNJPA_01710, BPNJPA_01715, BPNJPA_14555